Pathway: Fructose and mannose metabolism - Brucella suis ZW046
KEGG pathway bsg00051
Organism: Brucella suis ZW046 (Prokaryotes > Bacteria > Alphaproteobacteria > Brucella)
The steps and any description are KEGG's general ones. This genome's genes are matched to them by orthology.
Class: Metabolism > Carbohydrate metabolism

GDP-Man biosynthesis, Fru-6P => GDP-Man (module M01000, complete in this genome):
Step 1: D-Fructose 6-phosphate <=> D-Mannose 6-phosphate. D-Mannose 6-phosphate <=> D-Fructose 6-phosphate (R00772, EC 5.3.1.8). Catalysed by mannose-1-phosphate guanylyltransferase / mannose-6-phosphate isomerase: cpsB (IY72_12340).
Step 2: D-Mannose 6-phosphate <=> D-Mannose 1-phosphate (R01818, EC 5.4.2.8). Catalysed by phosphomannomutase: IY72_02485, IY72_12345.
Step 3: D-Mannose 1-phosphate => GDP-mannose. GTP + D-Mannose 1-phosphate <=> Diphosphate + GDP-mannose (R00885, EC 2.7.7.13). Catalysed by mannose-1-phosphate guanylyltransferase: cpsB (IY72_02490); mannose-1-phosphate guanylyltransferase / mannose-6-phosphate isomerase: cpsB.

GDP-L-Fuc biosynthesis, GDP-Man => GDP-L-Fuc (module M01016, complete in this genome):
Step 1: GDP-mannose => GDP-4-dehydro-6-deoxy-D-mannose. GDP-mannose <=> GDP-4-dehydro-6-deoxy-D-mannose + H2O (R00888, EC 4.2.1.47). Catalysed by GDPmannose 4,6-dehydratase: IY72_02385, IY72_12710.
Step 2: GDP-4-dehydro-6-deoxy-D-mannose => GDP-L-fucose. GDP-L-fucose + NADP+ <=> GDP-4-dehydro-6-deoxy-D-mannose + NADPH + H+ (R05692, EC 1.1.1.271). Catalysed by GDP-L-fucose synthase: IY72_12705.

Further reactions:
D-Fructose => D-Fructose 6-phosphate. ATP + D-Fructose <=> ADP + D-Fructose 6-phosphate (R00760, EC 2.7.1.4). Catalysed by fructokinase: IY72_00440.
D-Fructose 1,6-bisphosphate => D-Fructose 6-phosphate. D-Fructose 1,6-bisphosphate + H2O <=> D-Fructose 6-phosphate + Orthophosphate (R00762, EC 3.1.3.11). Catalysed by fructose-1,6-bisphosphatase I: IY72_15305; fructose-1,6-bisphosphatase II / sedoheptulose-1,7-bisphosphatase: glpX (IY72_06040).
D-Fructose 1,6-bisphosphate <=> D-Glyceraldehyde 3-phosphate. D-Fructose 1,6-bisphosphate <=> Glycerone phosphate + D-Glyceraldehyde 3-phosphate (R01068, EC 4.1.2.13). Catalysed by fructose-bisphosphate aldolase, class II: IY72_15300.
D-Glyceraldehyde 3-phosphate <=> Glycerone phosphate (R01015, EC 5.3.1.1). Catalysed by triosephosphate isomerase (TIM): IY72_05395.
D-Fructose 1-phosphate <=> Glycerone phosphate + D-Glyceraldehyde (R02568, EC 4.1.2.13). Catalysed by fructose-bisphosphate aldolase, class II: IY72_15300.
D-Mannose => D-Mannose 6-phosphate. Protein N(pi)-phospho-L-histidine + D-Mannose <=> Protein histidine + D-Mannose 6-phosphate (R02630, EC 2.7.1.191). Catalysed by mannose PTS system EIIA component: IY72_10310.
alpha-D-Glucose <=> D-Fructose (R00878, EC 5.3.1.5). Catalysed by xylose isomerase: IY72_02530.
L-Fuculose 1-phosphate => (S)-Lactaldehyde + Glycerone phosphate. L-Fuculose 1-phosphate <=> Glycerone phosphate + (S)-Lactaldehyde (R02262, EC 4.1.2.17). Catalysed by L-fuculose-phosphate aldolase: IY72_07685, IY72_16550.
L-Fuconate => 2-Dehydro-3-deoxy-L-fuconate. L-Fuconate <=> 2-Dehydro-3-deoxy-L-fuconate + H2O (R03688, EC 4.2.1.68). Catalysed by L-fuconate dehydratase: IY72_01055.
2-Dehydro-3-deoxy-L-fuconate => 2,4-Diketo-3-deoxy-L-fuconate. 2-Dehydro-3-deoxy-L-fuconate + NAD+ <=> 2,4-Diketo-3-deoxy-L-fuconate + NADH + H+ (R10690, EC 1.1.1.434). Catalysed by 2-dehydro-3-deoxy-L-fuconate 4-dehydrogenase: IY72_01045.
D-Mannitol 1-phosphate <=> Mannitol. D-Mannitol 1-phosphate + H2O <=> Mannitol + Orthophosphate (R02167, EC 3.1.3.22). Catalysed by mannitol-1-/sugar-/sorbitol-6-phosphatase: IY72_04025.

Modules complete in this genome:
GDP-L-Fuc biosynthesis, GDP-Man => GDP-L-Fuc (M01016)
GDP-Man biosynthesis, Fru-6P => GDP-Man (M01000)
